GCA_013393365.1 (dienerlab/2026_strain_course): FOLATE-SYN-GS1
Organism: an organism or community that the file does not name
21 reactions and 4 genes.

1. GTP 7,8-8,9-dihydrolase (rxn00299_c0), EC 3.5.4.16
   H2O + GTP -> 2 H+ + Formate + 7,8-Dihydroneopterin 3'-triphosphate  (cytosol)
   Genes: AP022321_1_623

2. formamidopyrimidine nucleoside triphosphate amidohydrolase (rxn03419_c0), EC 3.5.4.16
   H2O + Formamidopyrimidine nucleoside triphosphate <-> H+ + Formate + 2,5-Diaminopyrimidine nucleoside triphosphate  (cytosol)
   Genes: AP022321_1_623

3. 2,5-Diaminopyrimidine nucleoside triphosphate mutase (rxn03421_c0), EC 3.5.4.16
   2,5-Diaminopyrimidine nucleoside triphosphate <-> 2,5-Diamino-6-(5'-triphosphoryl-3',4'-trihydroxy-2'-oxopentyl)- amino-4-oxopyrimidine  (cytosol)
   Genes: AP022321_1_623

4. 2-Amino-4-hydroxy-6-(erythro-1,2,3-trihydroxypropyl) dihydropteridine triphosphate hydrolase (rxn03174_c0), EC 3.5.4.16
   2,5-Diamino-6-(5'-triphosphoryl-3',4'-trihydroxy-2'-oxopentyl)- amino-4-oxopyrimidine -> H2O + 7,8-Dihydroneopterin 3'-triphosphate  (cytosol)
   Genes: AP022321_1_623

5. 2-Amino-4-hydroxy-6-(erythro-1,2,3-trihydroxypropyl) dihydropteridine triphosphate phosphohydrolase (alkaline optimum) (rxn03167_c0), EC 3.1.3.1
   3 H2O + 7,8-Dihydroneopterin 3'-triphosphate -> 3 Phosphate + 2 H+ + Dihydroneopterin  (cytosol)

6. 2-amino-4-hydroxy-6-(D-erythro-1,2,3-trihydroxypropyl)-7,8-dihydropteridine glycolaldehyde-lyase (rxn02504_c0), EC 4.1.2.25
   Dihydroneopterin -> Glycolaldehyde + 6-hydroxymethyl dihydropterin  (cytosol)

7. 2-amino-4-hydroxy-6-hydroxymethyl-7,8-dihydropteridine:4-aminobenzoate 2-amino-4-hydroxydihydropteridine-6-methenyltransferase (rxn02200_c0), EC 2.5.1.15
   ABEE + 6-hydroxymethyl dihydropterin -> H2O + Dihydropteroate  (cytosol)
   Genes: AP022321_1_1308

8. 7,8-dihydropteroate:L-glutamate ligase (ADP-forming) (rxn01603_c0), EC 6.3.2.12
   ATP + L-Glutamate + Dihydropteroate -> Phosphate + H+ + ADP + Dihydrofolate  (cytosol)
   Genes: AP022321_1_559

9. 5,6,7,8-Tetrahydrofolate:NAD+ oxidoreductase (rxn00684_c0), EC 1.5.1.3
   NAD + Tetrahydrofolate <-> H+ + NADH + Dihydrofolate  (cytosol)
   Genes: AP022321_1_1347

10. 5,6,7,8-Tetrahydrofolate:NADP+ oxidoreductase (rxn00686_c0), EC 1.5.1.3
   NADP + Tetrahydrofolate <-> H+ + NADPH + Dihydrofolate  (cytosol)
   Genes: AP022321_1_1347

11. Dihydrofolate:NAD+ oxidoreductase (rxn01601_c0), EC 1.5.1.3
   NAD + Dihydrofolate <-> H+ + NADH + Folate  (cytosol)
   Genes: AP022321_1_1347

12. Dihydrofolate:NADP+ oxidoreductase (rxn01602_c0), EC 1.5.1.3
   H+ + NADPH + Folate -> NADP + Dihydrofolate  (cytosol)
   Genes: AP022321_1_1347

13. 5,6,7,8-tetrahydrofolate:NADP+ oxidoreductase (rxn12649_c0), EC 1.5.1.3
   2 H+ + 2 NADPH + Folate -> 2 NADP + Tetrahydrofolate  (cytosol)
   Genes: AP022321_1_1347

14. 5,6,7,8-Tetrahydrofolate:NAD+ oxidoreductase (rxn14120_c0), EC 1.5.1.3
   2 H+ + 2 NADH + Folate -> 2 NAD + Tetrahydrofolate  (cytosol)
   Genes: AP022321_1_1347

15. GTP 8,9-hydrolase (rxn00302_c0), EC 3.5.4.16
   H2O + GTP -> H+ + Formamidopyrimidine nucleoside triphosphate  (cytosol)
   Genes: AP022321_1_623

16. Glycerone phosphate phosphohydrolase (alkaline optimum) (rxn00743_c0), EC 3.1.3.1
   H2O + Glycerone-phosphate -> Phosphate + Glycerone  (cytosol)

17. 10-Formyltetrahydrofolate:L-glutamate ligase (ADP-forming) (rxn01210_c0), EC 6.3.2.12
   ATP + L-Glutamate + 10-Formyltetrahydrofolate -> Phosphate + H+ + ADP + 10-Formyl-THF-L-glutamate  (cytosol)
   Genes: AP022321_1_559

18. thiamin monophosphate phosphohydrolase (rxn01539_c0), EC 3.1.3.1
   H2O + Thiamine phosphate -> Phosphate + Thiamin  (cytosol)

19. 4-Nitrophenyl phosphate phosphohydrolase (rxn02166_c0), EC 3.1.3.1
   H2O + 4-Nitrophenyl phosphate -> Phosphate + PNP  (cytosol)

20. 2-amino-4-hydroxy-6-hydroxymethyl-7,8-dihydropteridine-diphosphate:4-aminobenzoate 2-amino-4-hydroxydihydropteridine-6-methenyltransferase (rxn02201_c0), EC 2.5.1.15
   ABEE + 2-Amino-4-hydroxy-6-hydroxymethyl-7-8-dihydropteridinediphosphate -> PPi + H+ + Dihydropteroate  (cytosol)
   Genes: AP022321_1_1308

21. alkaline phosphatase (rxn25123_c0), EC 3.1.3.1
   H2O + ethylphosphate -> Phosphate + Ethanol  (cytosol)

Genes: AP022321_1_623, AP022321_1_1347, AP022321_1_559, AP022321_1_1308